Path2Models BMID000000140493: Purine metabolism
Organism: Methanocaldococcus jannaschii (strain ATCC 43067 / DSM 2661 / JAL-1 / JCM 10045 / NBRC 100440)
53 reactions and 55 genes.
The model assigns no subsystems; reactions are grouped by the KEGG pathway of their KEGG reaction, so a group may be only a fragment of its pathway. Arrows are two-way because the pipeline did not curate directions.

1. ATP:pyruvate 2-O-phosphotransferase (MNXR4545_i), EC 2.7.1.40
   pyruvate + ATP ⇌ H(+) + ADP + phosphoenolpyruvate  (intracellular)
   Genes: pyk [MJ_0108] or MJ_RS06770 [MJ_1265] or ppsA [MJ_0542]

2. GTP:pyruvate 2-O-phosphotransferase (MNXR59149_i), EC 2.7.1.40
   H(+) + pyruvate + GTP ⇌ H(+) + GDP(2-) + phosphoenolpyruvate  (intracellular)
   Genes: pyk [MJ_0108] or MJ_RS06770 [MJ_1265]

3. IMP:L-aspartate ligase (GDP-forming) (MNXR54990_i), EC 6.3.4.4
   H(+) + IMP(2-) + L-aspartate(1-) + GTP ⇌ 2 H(+) + GDP(2-) + N(6)-(1,2-dicarboxylatoethyl)-AMP(4-) + phosphate  (intracellular)
   Genes: MJ_RS02960 [MJ_0561]

4. N6-(1,2-dicarboxyethyl)AMP AMP-lyase (fumarate-forming) (MNXR514_i), EC 4.3.2.2
   AMP + fumarate(2-) ⇌ N(6)-(1,2-dicarboxylatoethyl)-AMP(4-)  (intracellular)
   Genes: purB [MJ_0929]

5. ATP:GDP phosphotransferase (MNXR55757_i), EC 2.7.4.6, 2.7.4.8
   H(+) + GTP + ADP ⇌ ATP + GDP(2-)  (intracellular)
   Genes: MJ_RS06770 [MJ_1265] or pyk [MJ_0108]

6. dGTP:pyruvate 2-O-phosphotransferase (MNXR59293_i), EC 2.7.1.40
   pyruvate + dGTP(3-) ⇌ H(+) + dGDP + phosphoenolpyruvate  (intracellular)
   Genes: pyk [MJ_0108] or MJ_RS06770 [MJ_1265]

7. ATP:dGDP phosphotransferase (MNXR55762_i), EC 2.7.4.6
   H(+) + ATP + dGDP ⇌ dGTP(3-) + ADP  (intracellular)
   Genes: MJ_RS06770 [MJ_1265] or pyk [MJ_0108]

8. Deoxyguanosine 5'-triphosphate:DNA deoxynucleotidyltransferase (DNA-directed) (MNXR14583_i), EC 2.7.7.7
   diphosphate(3-) + DNA ⇌ dGTP(3-) + DNA  (intracellular)
   Genes: MJ_RS03690 [MJ_0701] or MJ_RS03695 [MJ_0702] or pol [MJ_0885] or MJ_RS08675 [MJ_1630]

9. 2'-Deoxyguanosine 5'-triphosphate diphosphohydrolase (MNXR3894_i), EC 3.5.4.25, 3.6.1.-, 3.6.1.19, 3.6.1.23, 3.6.1.55, 3.6.1.56
   H2O + dGTP(3-) ⇌ H(+) + diphosphate(3-) + dGMP(2-)  (intracellular)
   Genes: MJ_RS01185 [MJ_0226]

10. 2'-Deoxyguanosine 5'-monophosphate phosphohydrolase (MNXR3881_i), EC 3.1.3.2, 3.1.3.31, 3.1.3.5, 3.1.3.6, 3.6.1.11
   H2O + dGMP(2-) ⇌ 2'-deoxyguanosine + phosphate  (intracellular)
   Genes: surE [MJ_0559]

11. ATP:deoxyguanosine 5'-phosphotransferase (MNXR1527_i), EC 2.7.1.113, 2.7.1.74
   H(+) + dGMP(2-) + ADP ⇌ ATP + 2'-deoxyguanosine  (intracellular)
   Genes: surE [MJ_0559]

12. 5-phosphoribosylamine:diphosphate phospho-alpha-D-ribosyltransferase (glutamate-amidating) (MNXR55597_i), EC 2.4.2.14
   H2O + L-glutamine zwitterion + 5-phosphoribosyl diphosphate ⇌ diphosphate(3-) + 5-phosphonato-D-ribosylaminium(1-) + L-glutamate  (intracellular)
   Genes: purF [MJ_0204]

13. Xanthosine-5'-phosphate:L-glutamine amido-ligase (AMP-forming) (MNXR32727_i), EC 6.3.4.1, 6.3.5.2
   H2O + 5'-xanthylate(2-) + ATP + L-glutamine zwitterion ⇌ 2 H(+) + diphosphate(3-) + GMP(3-) + AMP + L-glutamate  (intracellular)
   Genes: guaA [MJ_1131] or MJ_RS08405 [MJ_1575]

14. 5'-Phosphoribosylformylglycinamide:L-glutamine amido-ligase (ADP-forming) (MNXR55855_i), EC 6.3.5.3
   H2O + ATP + L-glutamine zwitterion + N(2)-formyl-N(1)-(5-phospho-D-ribosyl)glycinamide(2-) ⇌ H(+) + 2-(Formamido)-N1-(5-prime-phosphoribosyl)acetamidine + ADP + L-glutamate + phosphate  (intracellular)
   Genes: purL [MJ_1264] or purS [MJ_1593] or purQ [MJ_1648]

15. 2-(Formamido)-N1-(5-phosphoribosyl)acetamidine cyclo-ligase (ADP-forming) (MNXR55853_i), EC 6.3.3.1
   H(+) + ATP + 2-(Formamido)-N1-(5-prime-phosphoribosyl)acetamidine ⇌ H(+) + 5-amino-1-(5-phosphonato-D-ribosyl)imidazol-3-ium + ADP + phosphate  (intracellular)
   Genes: purM [MJ_0203]

16. Xanthosine-5'-phosphate:ammonia ligase (AMP-forming) (MNXR2788_i), EC 6.3.4.1, 6.3.5.2
   2 H(+) + diphosphate(3-) + GMP(3-) + AMP ⇌ NH4(+) + 5'-xanthylate(2-) + ATP  (intracellular)
   Genes: guaA [MJ_1131] or MJ_RS08405 [MJ_1575]

17. IMP:NAD+ oxidoreductase (MNXR3100_i), EC 1.1.1.205
   H(+) + NADH(2-) + 5'-xanthylate(2-) ⇌ IMP(2-) + H2O + NAD(+)  (intracellular)
   Genes: MJ_RS00975 [MJ_0188] or guaB [MJ_1616]

18. IMP 1,2-hydrolase (decyclizing) (MNXR3099_i), EC 2.1.2.3, 3.5.4.10
   IMP(2-) + H2O ⇌ 5-formamido-1-(5-phospho-D-ribosyl)imidazole-4-carboxamide(2-)  (intracellular)
   Genes: purO [MJ_0626]

19. 5-formaminoimidazole-4-carboxamide-1-beta-D-ribofuranosyl 5'-monophosphate synthetase (MNXR589_i), EC 6.3.4.-
   ATP + 5-amino-1-(5-phospho-D-ribosyl)imidazole-4-carboxamide(2-) + formate ⇌ 5-formamido-1-(5-phospho-D-ribosyl)imidazole-4-carboxamide(2-) + ADP + phosphate  (intracellular)
   Genes: MJ_RS00705 [MJ_0136]

20. 10-Formyltetrahydrofolate:5'-phosphoribosyl-5-amino-4-imidazolecarboxamide formyltransferase (MNXR588_i), EC 2.1.2.3
   10-formyltetrahydrofolate(2-) + 5-amino-1-(5-phospho-D-ribosyl)imidazole-4-carboxamide(2-) ⇌ 5-formamido-1-(5-phospho-D-ribosyl)imidazole-4-carboxamide(2-) + (6S)-5,6,7,8-tetrahydrofolate  (intracellular)
   Genes: MJ_RS00705 [MJ_0136] or purT [MJ_1486]

21. 10-Formyltetrahydrofolate:5'-phosphoribosylglycinamide formyltransferase (MNXR2551_i), EC 2.1.2.2
   H(+) + N(2)-formyl-N(1)-(5-phospho-D-ribosyl)glycinamide(2-) + (6S)-5,6,7,8-tetrahydrofolate ⇌ 10-formyltetrahydrofolate(2-) + N(1)-(5-phospho-D-ribosyl)glycinamide(1-)  (intracellular)
   Genes: purT [MJ_1486]

22. 5-Phospho-D-ribosylamine:glycine ligase (ADP-forming) (MNXR4421_i), EC 6.3.4.13
   H(+) + N(1)-(5-phospho-D-ribosyl)glycinamide(1-) + ADP + phosphate ⇌ glycine + ATP + 5-phosphonato-D-ribosylaminium(1-)  (intracellular)
   Genes: purD [MJ_0937]

23. Inosine 5'-monophosphate phosphohydrolase (MNXR3873_i), EC 3.1.3.1, 3.1.3.31, 3.1.3.5
   inosine + phosphate ⇌ IMP(2-) + H2O  (intracellular)
   Genes: surE [MJ_0559]

24. Inosine 5'-triphosphate pyrophosphohydrolase (MNXR3904_i), EC 3.6.1.-, 3.6.1.19, 3.6.1.8
   H2O + ITP(3-) ⇌ H(+) + diphosphate(3-) + IMP(2-)  (intracellular)
   Genes: MJ_RS01185 [MJ_0226]

25. ATP diphosphate-lyase (cyclizing; 3',5'-cyclic-AMP-forming) (MNXR485_i), EC 4.6.1.1
   ATP ⇌ diphosphate(3-) + 3',5'-cyclic AMP(1-)  (intracellular)
   Genes: cyaB [MJ_0240]

26. ATP:polynucleotide adenylyltransferase (MNXR59150_i), EC 2.7.7.19, 2.7.7.48, 2.7.7.6
   ATP + A 3'-phosphopolynucleotide ⇌ diphosphate(3-) + A 3'-phosphopolynucleotide  (intracellular)
   Genes: MJ_RS00195 [MJ_0039] or MJ_RS01000 [MJ_0192] or MJ_RS01020 [MJ_0196] or MJ_RS01030 [MJ_0197] or MJ_RS02035 [MJ_0387] or spt4 [MJ_0396] or rpoE [MJ_0397] or MJ_RS03520 [MJ_0668] or MJ_RS05575 [MJ_1039] or MJ_RS05580 [MJ_1040] or rpoB [MJ_1041] or MJ_RS05590 [MJ_1042] or MJ_RS05595 [MJ_1043] or MJ_RS07430 [MJ_1390] or MJ_RS06130 [MJ_1148]

27. GTP:RNA guanylyltransferase (DNA-directed) (MNXR59156_i), EC 2.7.7.48, 2.7.7.6
   A 3'-phosphopolynucleotide + GTP ⇌ diphosphate(3-) + A 3'-phosphopolynucleotide  (intracellular)
   Genes: MJ_RS00195 [MJ_0039] or MJ_RS01000 [MJ_0192] or MJ_RS01020 [MJ_0196] or MJ_RS01030 [MJ_0197] or MJ_RS02035 [MJ_0387] or spt4 [MJ_0396] or rpoE [MJ_0397] or MJ_RS03520 [MJ_0668] or MJ_RS05575 [MJ_1039] or MJ_RS05580 [MJ_1040] or rpoB [MJ_1041] or MJ_RS05590 [MJ_1042] or MJ_RS05595 [MJ_1043] or MJ_RS07430 [MJ_1390] or MJ_RS06130 [MJ_1148]

28. Deoxyadenosine 5'-triphosphate:DNA deoxynucleotidyltransferase (DNA-directed) (MNXR14582_i), EC 2.7.7.7
   diphosphate(3-) + DNA ⇌ dATP + DNA  (intracellular)
   Genes: MJ_RS03690 [MJ_0701] or MJ_RS03695 [MJ_0702] or pol [MJ_0885] or MJ_RS08675 [MJ_1630]

29. ATP:dADP phosphotransferase (MNXR55765_i), EC 2.7.4.6
   ATP + dADP ⇌ dATP + ADP  (intracellular)
   Genes: MJ_RS06770 [MJ_1265] or pyk [MJ_0108]

30. dATP:pyruvate 2-O-phosphotransferase (MNXR59224_i), EC 2.7.1.40
   pyruvate + dATP ⇌ H(+) + dADP + phosphoenolpyruvate  (intracellular)
   Genes: pyk [MJ_0108] or MJ_RS06770 [MJ_1265]

31. ATP:dAMP phosphotransferase (MNXR55198_i), EC 2.7.4.11, 2.7.4.3
   dADP + ADP ⇌ ATP + dAMP  (intracellular)
   Genes: MJ_RS02535 [MJ_0479]

32. 2'-Deoxyadenosine 5'-monophosphate phosphohydrolase (MNXR3879_i), EC 3.1.3.5
   H2O + dAMP ⇌ 2'-deoxyadenosine + phosphate  (intracellular)
   Genes: surE [MJ_0559]

33. ATP:deoxyadenosine 5'-phosphotransferase (MNXR1405_i), EC 2.7.1.74, 2.7.1.76
   H(+) + dAMP + ADP ⇌ ATP + 2'-deoxyadenosine  (intracellular)
   Genes: surE [MJ_0559]

34. AMP:diphosphate phospho-D-ribosyltransferase (MNXR54984_i), EC 2.4.2.7, 2.4.2.8
   adenine + 5-phosphoribosyl diphosphate ⇌ diphosphate(3-) + AMP  (intracellular)
   Genes: hpt [MJ_1655]

35. GTP diphosphohydrolase (diphosphate-forming) (MNXR3897_i), EC 3.5.4.25, 3.6.1.19, 3.6.1.55, 3.6.1.8, 3.6.1.9
   H2O + GTP ⇌ H(+) + diphosphate(3-) + GMP(3-)  (intracellular)
   Genes: MJ_RS01185 [MJ_0226]

36. Guanosine 5'-monophosphate phosphohydrolase (MNXR3882_i), EC 3.1.3.1, 3.1.3.2, 3.1.3.25, 3.1.3.31, 3.1.3.5, 3.1.3.6, 3.6.1.11
   guanosine + phosphate ⇌ GMP(3-) + H2O  (intracellular)
   Genes: surE [MJ_0559]

37. GMP:diphosphate 5-phospho-alpha-D-ribosyltransferase (MNXR55611_i), EC 2.4.2.22, 2.4.2.7, 2.4.2.8
   guanine + 5-phosphoribosyl diphosphate ⇌ diphosphate(3-) + GMP(3-)  (intracellular)
   Genes: hpt [MJ_1655]

38. XTP pyrophosphohydrolase (MNXR3896_i), EC 3.6.1.-, 3.6.1.19
   H(+) + diphosphate(3-) + 5'-xanthylate(2-) ⇌ XTP(3-) + H2O  (intracellular)
   Genes: MJ_RS01185 [MJ_0226]

39. 2'-Deoxyinosine-5'-triphosphate pyrophosphohydrolase (MNXR55792_i), EC 3.6.1.-, 3.6.1.19
   dITP + H2O ⇌ H(+) + diphosphate(3-) + dIMP  (intracellular)
   Genes: MJ_RS01185 [MJ_0226]

40. GTP diphosphate-lyase (cyclizing; 3',5'-cyclic-GMP-forming) (MNXR2843_i), EC 4.6.1.1, 4.6.1.2
   diphosphate(3-) + 3',5'-cyclic GMP(1-) ⇌ GTP  (intracellular)
   Genes: cyaB [MJ_0240]

41. 1-(5'-Phosphoribosyl)-5-amino-4-imidazolecarboxamide:pyrophosphate phosphoribosyltransferase (MNXR54985_i), EC 2.4.2.7
   5-phosphoribosyl diphosphate + 5-amino-4-imidazolecarboxyamide ⇌ diphosphate(3-) + 5-amino-1-(5-phospho-D-ribosyl)imidazole-4-carboxamide(2-)  (intracellular)
   Genes: hpt [MJ_1655]

42. 1-(5'-Phosphoribosyl)-5-amino-4-(N-succinocarboxamide)-imidazole AMP-lyase (MNXR515_i), EC 4.3.2.2
   (2S)-2-[5-amino-1-(5-O-phosphonato-beta-D-ribosyl)imidazole-4-carboxamido]succinate ⇌ 5-amino-1-(5-phospho-D-ribosyl)imidazole-4-carboxamide(2-) + fumarate(2-)  (intracellular)
   Genes: purB [MJ_0929]

43. Xanthosine 5'-phosphate phosphohydrolase (MNXR3872_i), EC 3.1.3.5
   H2O + 5'-xanthylate(2-) ⇌ xanthosine + phosphate  (intracellular)
   Genes: surE [MJ_0559]

44. ATP:D-ribose-5-phosphate diphosphotransferase (MNXR55861_i), EC 2.7.6.1
   H(+) + AMP + 5-phosphoribosyl diphosphate ⇌ ATP + D-ribose 5-phosphate  (intracellular)
   Genes: MJ_RS07310 [MJ_1366]

45. 1-(5-Phosphoribosyl)-5-amino-4-carboxyimidazole:L-aspartate ligase (ADP-forming) (MNXR4425_i), EC 6.3.2.6
   H(+) + (2S)-2-[5-amino-1-(5-O-phosphonato-beta-D-ribosyl)imidazole-4-carboxamido]succinate + ADP + phosphate ⇌ ATP + L-aspartate(1-) + 5-amino-1-(5-phosphonato-D-ribosyl)imidazole-4-carboxylate  (intracellular)
   Genes: purC [MJ_1592]

46. 5-carboxyamino-1-(5-phospho-D-ribosyl)imidazole carboxymutase (MNXR591_i), EC 5.4.99.18
   5-amino-1-(5-phosphonato-D-ribosyl)imidazole-4-carboxylate ⇌ 5-carboxylatoamino-1-(5-O-phosphonato-D-ribosyl)imidazole(3-)  (intracellular)
   Genes: purE [MJ_0616]

47. ATP:ADP phosphatransferase (MNXR883_i), EC 2.4.2.12, 2.7.4.6, 3.6.4.10
   ATP + ADP ⇌ ATP + ADP  (intracellular)
   Genes: MJ_RS06770 [MJ_1265] or pyk [MJ_0108]

48. ATP:AMP phosphotransferase (MNXR479_i), EC 2.7.4.3
   AMP + ATP ⇌ 2 ADP  (intracellular)
   Genes: MJ_RS02535 [MJ_0479]

49. ATP:IDP phosphotransferase (MNXR55766_i), EC 2.7.4.6
   H(+) + ATP + IDP ⇌ ITP(3-) + ADP  (intracellular)
   Genes: MJ_RS06770 [MJ_1265]

50. ATP:dIDP phosphotransferase (MNXR55758_i), EC 2.7.4.6
   dIDP + ATP ⇌ dITP + ADP  (intracellular)
   Genes: MJ_RS06770 [MJ_1265]

51. ATP phosphohydrolase (MNXR892_i), EC 3.6.3.6
   H2O + ATP ⇌ H(+) + ADP + phosphate  (intracellular)
   Genes: MJ_RS08320 [MJ_1559] or MJ_RS01130 [MJ_0216] or MJ_RS01135 [MJ_0217] or MJ_RS01140 [MJ_0218] or MJ_RS01145 [MJ_0219] or MJ_RS01150 [MJ_0220] or MJ_RS01155 [MJ_0221] or MJ_RS01160 [MJ_0222] or ahaH [MJ_0223] or MJ_RS03255 [MJ_0615]

52. ATP:adenosine 5'-phosphotransferase (MNXR486_i), EC 2.7.1.20, 2.7.1.74
   H(+) + AMP + ADP ⇌ adenosine + ATP  (intracellular)
   Genes: surE [MJ_0559]

53. Adenosine 5'-monophosphate phosphohydrolase (MNXR3880_i), EC 3.1.3.1, 3.1.3.2, 3.1.3.31, 3.1.3.5, 3.1.3.6, 3.6.1.11, 3.6.1.5, 3.6.1.9
   adenosine + phosphate ⇌ AMP + H2O  (intracellular)
   Genes: surE [MJ_0559]

Genes: pyk, MJ_RS06770, ppsA, MJ_RS07310, purF, purD, purT, purM, purB, purC, purO, cyaB, MJ_RS00195, MJ_RS01000, MJ_RS01020, MJ_RS01030, MJ_RS02035, spt4, rpoE, MJ_RS03520, MJ_RS05575, MJ_RS05580, rpoB, MJ_RS05590, MJ_RS05595, MJ_RS07430, MJ_RS06130, MJ_RS03690, MJ_RS03695, pol, MJ_RS08675, MJ_RS02535, MJ_RS02960, surE, hpt, MJ_RS00975, guaB, guaA, MJ_RS08405, purL, purS, purQ, MJ_RS01185, MJ_RS08320, MJ_RS01130, MJ_RS01135, MJ_RS01140, MJ_RS01145, MJ_RS01150, MJ_RS01155, MJ_RS01160, ahaH, MJ_RS03255, MJ_RS00705, purE